Caffeine metabolism in Bacillus cereus Q1
Subsystem of AGORA2 Bacillus cereus Q1, a genome-scale metabolic model of Bacillus cereus Q1, version 2.01. It holds 4 reactions and 1 gene.

1. 1,7-dimethylxanthine:oxygen oxidoreductase (17DMXOR)
   Water + O2 + Paraxanthine → 1,7-Dimethyluric acid + Hydrogen peroxide  (cytosol)
   Genes: WP_000939613.1

2. 1-methylxanthine:oxygen oxidoreductase (1MXOR)
   1-Methylxanthine + Water + O2 → 1-Methyluric acid + Hydrogen peroxide  (cytosol)
   Genes: WP_000939613.1

3. 3,7-dimethylxanthine:oxygen oxidoreductase (37DMXOR)
   3,7-Dimethylxanthine + Water + O2 → 3,7-Dimethyluric acid + Hydrogen peroxide  (cytosol)
   Genes: WP_000939613.1

4. 7-methylxanthine:oxygen oxidoreductase (MXOR)
   7-Methylxanthine + Water + O2 → 7-Methyluric acid + Hydrogen peroxide  (cytosol)
   Genes: WP_000939613.1